AGORA2 Klebsiella pneumoniae VAKPC278: Exchange and demand reactions
Organism: Klebsiella pneumoniae VAKPC278
2 reactions.

Boundary reactions, cytoplasm, leaves the system: N-Methyl-2-oxoglutaramate.

Boundary reactions, extracellular, both ways: mucolactone.